Gut microbiome atlas model msp_1188: Amino sugar and nucleotide sugar metabolism
Organism: Ruminococcaceae bacterium CIM:MAG 577 (metagenomic species pangenome msp_1188)
12 reactions.
The model file names no subsystems; reactions are grouped by the subsystem or pathway that their identifiers have in BiGG, VMH, KEGG or MetaCyc, so a group may be only a fragment of its pathway.

reaction | equation | compartment | EC | gene rule | PMID
Hexosaminidase | H2O + Chitobiose -> 2 N-Acetyl-D-glucosamine | cytosol | 3.2.1.52 | - | -
N-Acetyl-D-glucosamine-6-phosphate amidohydrolase | H2O + N-Acetyl-D-glucosamine 6-phosphate -> Acetate + D-Glucosamine phosphate | cytosol | 3.5.1.25 | - | -
D-Glucosamine-6-phosphate ketol-isomerase(deaminating) | H2O + D-Glucosamine phosphate <-> NH3 + D-fructose-6-phosphate | cytosol | 3.5.99.6 | - | -
D-Glucosamine 1-phosphate 1,6-phosphomutase | D-Glucosamine1-phosphate <-> D-Glucosamine phosphate | cytosol | 5.4.2.10, 5.4.2.2 | - | -
Acetyl-CoA:D-glucosamine-1-phosphate N-acetyltransferase | Acetyl-CoA + D-Glucosamine1-phosphate -> CoA + H+ + N-Acetyl-D-glucosamine1-phosphate | cytosol | 2.3.1.157, 2.3.1.4 | - | -
UTP:N-acetyl-alpha-D-glucosamine-1-phosphate uridylyltransferase | UTP + N-Acetyl-D-glucosamine1-phosphate <-> PPi + UDP-N-acetylglucosamine | cytosol | 2.7.7.23 | - | -
UDP-N-acetyl-D-glucosamine 2-epimerase | UDP-N-acetylglucosamine <-> UDP-N-acetyl-D-mannosamine | cytosol | 5.1.3.14 | - | -
rxn01953 | H2O + UDP-N-acetyl-D-mannosamine -> UDP + N-Acetyl-D-mannosamine | cytosol | 3.1.4.-, 5.1.3.14 | - | -
UDP-N-acetyl-D-mannosamine:NAD+ 1-oxidoreductase | H2O + 2 NAD + UDP-N-acetyl-D-mannosamine -> 2 NADH + 3 H+ + UDP-N-acetyl-D-mannosaminouronate | cytosol | 1.1.1.- | - | -
Phosphoenolpyruvate:UDP-N-acetyl-D-glucosamine | UDP-N-acetylglucosamine + Phosphoenolpyruvate <-> Phosphate + H+ + UDP-N-acetylglucosamine enolpyruvate | cytosol | 2.5.1.7 | - | -
UDP-N-acetylmuramate:NADP+ oxidoreductase | NADH + H+ + UDP-N-acetylglucosamine enolpyruvate -> NAD + UDP-MurNAc | cytosol | 1.1.1.158 | - | -
UDP-N-acetylmuramate:NADP+ oxidoreductase | NADPH + H+ + UDP-N-acetylglucosamine enolpyruvate -> NADP + UDP-MurNAc | cytosol | 1.1.1.158 | - | -